SRR9220047.asm1 (Gibbons-Lab/2021_microbiome_course_data), a genome-scale metabolic model of an organism or community that the file does not name: subsystems with one or two reactions
The model file names no subsystems; reactions are grouped by the subsystem or pathway that their identifiers have in BiGG, VMH, KEGG or MetaCyc, so a group may be only a fragment of its pathway.

1 2 Propanediol Catabolism
- (R)-Propane-1,2-diol => H2O + Propanal in the cytosol. R Propane 1 2 diol dehydratase, no gene assigned.

Benzoate degradation
- CoA + 3-Oxoadipyl-CoA => Acetyl-CoA + Succinyl-CoA in the cytosol. 3-oxoadipyl-CoA thiolase (EC 2.3.1.16, 2.3.1.174), encoded by k141_89_120.
- 4-Carboxymuconolactone + H+ => 5-Oxo-4,5-dihydrofuran-2-acetate + CO2 in the cytosol. 4 carboxymuconolactone decarboxylase (EC 4.1.1.44), encoded by k141_172_70 or k141_194_6.

Urea cycle and metabolism of amino groups
- 4-Aminobutanal + H2O + NADP+ <=> 4-Aminobutanoate + 2 H+ + NADPH in the cytosol. 4-Aminobutyraldehyde:NAD+ oxidoreductase (EC 1.2.1.3), no gene assigned.

PHB byosynthesis
- Acetoacetyl-CoA + H+ + NADPH <=> (R)-3-Hydroxybutyryl-CoA + NADP+ in the cytosol. Acetoacetyl CoA reductase (EC 1.1.1.36), encoded by k141_81_7.

Aminosugars metabolism
- N-Acetyl-D-glucosamine 6-phosphate <=> N-Acetyl-D-glucosamine 1-phosphate in the cytosol. Phosphoacetylglucosamine mutase (EC 5.4.2.3), encoded by k141_78_30.

Amino acid metabolism: Valine, Leucine and Isoleucine biosynthesis
- 2-(alpha-Hydroxyethyl)thiamine diphosphate + Pyruvate => (S)-2-Acetolactate + Thiamine diphosphate in the cytosol. Acetolactate synthase (step 2), encoded by k141_12_3 or k141_180_55.

Alternate Carbon, Butanediol Metabolism
- R Acetoin + CoA + NAD+ => Acetaldehyde + Acetyl-CoA + H+ + NADH in the cytosol. Acetoin dehydrogenase, encoded by k141_180_55 or (k141_180_55 and k141_89_16).

Pyruvate Met
- Acetyl phosphate + H2O => Acetate + H+ + Phosphate in the cytosol. Acylphosphatase (2) (EC 3.6.1.7), encoded by k141_72_8.

Vitamins & Cofactor Biosynthesis
- Adenosyl cobinamide + H2O <=> Adenosyl-cobyric acid + 1-Aminopropan-2-ol in the cytosol. MNXR85327 (EC 3.5.1.90), no gene assigned.

Coenzymes and prosthetic groups
- 5-amino-1-(5-phospho-D-ribosyl)imidazole + H2O => 4-Amino-5-hydroxymethyl-2-methylpyrimidine + Glycolaldehyde + 0.5 O2 + Phosphate in the cytosol. 4 amino 5 hydroxymethyl 2 methylpyrimidine synthetase, encoded by k141_192_14.

IMP Biosynthesis
- 5-amino-1-(5-phospho-D-ribosyl)imidazole + CO2 <=> 5-amino-1-(5-phospho-D-ribosyl)imidazole-4-carboxylate + H+ in the cytosol. Phosphoribosylaminoimidazole carboxylase (EC 4.1.1.21), encoded by k141_180_73 or k141_180_74 or (k141_180_73 and k141_180_74).

Stickland Reaction
- (S)-3-Methyl-2-oxopentanoate + L-Glutamate <=> 2-Oxoglutarate + L-Isoleucine in the cytosol. Branched-chain-amino-acid transaminase, encoded by k141_35_8.
- 2-Oxoglutarate + D-Alanine <=> D-Glutamate + Pyruvate in the cytosol. D-alanine transaminase (EC 2.6.1.21), encoded by k141_128_32 or k141_180_4.

Tryptophan metabolism
- H2O + Indole 3 acetaldehyde + NAD+ => 2 H+ + Indole 3 acetate + NADH in the cytosol. Aldehyde dehydrogenase (indole-3-acetaldehyde, NAD) (EC 1.2.1.3), encoded by k141_43_18.
- 2-Oxoglutarate + L-Tryptophan <=> L-Glutamate + Indolepyruvate in the cytosol. Tryptophan transaminase (EC 2.6.1.27), encoded by k141_116_15 or k141_180_57 or k141_193_29 or k141_72_9.

Lysine degradation
- H2O + (S)-Methylmalonate semialdehyde + NAD+ <=> 2 H+ + Methylmalonate + NADH in the cytosol. ALDH_1, no gene assigned.
- Glutaryl-CoA mitochondria <=> Crotonoyl-CoA + CO2 + H+ in the cytosol. GCDH, no gene assigned.

beta-Alanine metabolism
- Beta-Alanine + Pyruvate <=> L-Alanine + Malonate semialdehyde in the cytosol. B alanine pyruvate aminotransferase (EC 2.6.1.18), no gene assigned.

Cofactor and Prosthetic Group Biosynthesis, Pantothenate and CoA Biosynthesis
- ATP + H+ + Pantetheine 4'-phosphate => Dephospho-CoA + Diphosphate in the cytosol. ATP:pantetheine-4'-phosphate adenylyltransferase (EC 2.7.7.3), encoded by k141_180_37.

Sulfur metabolism
- Adenosine 5'-phosphosulfate + Reduced thioredoxin => AMP + 2 H+ + Sulfite + Oxidized thioredoxin in the cytosol. Adenosine 5'-phosphosulfate reductase; (EC 1.8.4.10), encoded by k141_149_43.

Pentose and glucuronate interconversions
- L-Arabinose + H+ + NADPH => L Arabinitol + NADP+ in the cytosol. Arabinose reductase (EC 1.1.1.2, 1.1.1.21), encoded by k141_153_25 or k141_89_117.

ARG transport
- L-Arginine [extracellular space] + Ornithine [cytosol] <=> L-Arginine [cytosol] + Ornithine [extracellular space]. Arginine/ornithine antiporter, encoded by k141_22_57.

Alternate Carbon and Nitrogen source, Ectoine Metabolism
- L-Aspartate 4-semialdehyde + H2O + NADP+ => L-Aspartate + 2 H+ + NADPH in the cytosol. L aspartate semialdehyde dehydrogenase  NADP, encoded by k141_43_18.

ROS Detoxification
- 2 Hydrogen peroxide => 2 H2O + O2 in the cytosol. Catalase (EC 1.11.1.21, 1.11.1.6), encoded by k141_196_1.
- 2 H+ + 2 Superoxide anion => Hydrogen peroxide + O2 in the cytosol. Superoxide dismutase (EC 1.15.1.1), encoded by k141_2_11.

Alternate Carbon and Nitrogen source, D Amino acids Metabolism
- FAD + H2O + D-Methionine => 2-keto-4-methylthiobutyrate + FADH2 + Ammonium in the cytosol. D Amino acid dehydrogenase  D met, no gene assigned.

Pyrimidine Biosynthesis
- NADH + Orotate + H+ => (S)-Dihydroorotate + NAD+ in the cytosol. Dihydoorotic acid dehydrogenase (EC 1.3.1.14), encoded by k141_173_6.

Alternate Carbon, Ascorbate and Aldarate Metabolism
- 2,5-diketo-D-gluconate + H+ + NADPH => 2-Dehydro-D-gluconate + NADP+ in the cytosol. 2 5 diketo D gluconate reductase, encoded by k141_180_61.
- D-Glucuronate + H2O + NAD+ <=> D-Glucarate + 2 H+ + NADH in the cytosol. Glucoronate dehydrogenase, no gene assigned.

Methionine Salvage
- 2,3-diketo-5-methylthio-1-phosphopentane + H2O => 1,2-Dihydroxy-5-(methylthio)pent-1-en-3-one + Phosphate in the cytosol. Enolase-phosphatase E1 (EC 3.1.3.77), no gene assigned.

Fatty Acid Degradation
- ATP + CoA + Tetradecanoate (n-C14:0) => AMP + Diphosphate + Tetradecanoyl-CoA (n-C14:0CoA) in the cytosol. Fatty acid  CoA ligase  tetradecanoate, encoded by k141_178_5 or k141_63_5.

Phosphate and sulfur
- Flavin mononucleotide reduced C17H21N4O9P + Hexanesulfonate + O2 => FMN C17H19N4O9P + H2O + H+ + Hexanal + Sulfite in the cytosol. FMN dependent monooxygenase  hexanesulfonate, no gene assigned.
- Flavin mononucleotide reduced C17H21N4O9P + O2 + Taurine => Aminoacetaldehyde C2H5NO + FMN C17H19N4O9P + H2O + H+ + Sulfite in the cytosol. FMN dependent monooxygenase  taurine, no gene assigned.

Cholesterol metabolism
- Farnesyl diphosphate + Isopentenyl diphosphate => Geranylgeranyl diphosphate + Diphosphate in the cytosol. Farnesyltranstransferase (EC 2.5.1.29), encoded by k141_140_28 or k141_178_36 or k141_192_19.
- Acetoacetyl-CoA + Acetyl-CoA + H2O => CoA + H+ + Hydroxymethylglutaryl CoA in the cytosol. Hydroxymethylglutaryl CoA synthase (EC 2.3.3.10), encoded by k141_89_121.

Vitamin B12 and protoheme metabolism
- Adenosyl cobinamide + GTP <=> Adenosyl cobinamide phosphate + GDP + H+ in the cytosol. GDOCBIK, no gene assigned.

Putative Transporters
- D-Glucarate [extracellular space] + H+ [extracellular space] => D-Glucarate [cytosol] + H+ [cytosol]. D-glucarate transport via proton symport, reversible, encoded by k141_172_12.
- 4-Aminobutanoate [cytosol] + L-Glutamate [extracellular space] <=> 4-Aminobutanoate [extracellular space] + L-Glutamate [cytosol]. 4-aminobutyrate/glutamate antiport, no gene assigned.

Glucan Metabolism
- Beta-1,3/1,4-glucan (Barley, n=4, Glc beta1->3,4 Glc) + 3 H2O => 4 D-Glucose in the cytosol. Glucan hydrolysis by beta-1,4- and beta-1,3 glucosidase, encoded by k141_37_7.
- Beta-1,3/1,4-glucan (Barley, n=6, Glc beta1->3,4 Glc) + 5 H2O => 6 D-Glucose in the cytosol. Glucan hydrolysis by beta-1,4- and beta-1,3 glucosidase, encoded by k141_37_7.

Glutathione metabolism
- 2 Reduced glutathione + Hydrogen peroxide => Oxidized glutathione + 2 H2O in the extracellular space. Glutathione peroxidase (EC 1.11.1.9), encoded by k141_116_1.
- 2 Reduced glutathione + Hydrogen peroxide => Oxidized glutathione + 2 H2O in the cytosol. Glutathione peridoxase (EC 1.11.1.9), encoded by k141_116_1.

Teichoic acid biosynthesis
- All trans Hexaprenyl diphosphate + Isopentenyl diphosphate => All-trans-Heptaprenyl diphosphate + Diphosphate in the cytosol. Trans-hexaprenyltranstransferase (EC 2.5.1.-), encoded by k141_192_19.

Sulfite metabolism
- Mercaptopyruvate + Sulfite => Pyruvate + Thiosulfate in the cytosol. 3-Mercaptopyruvate:Cyanide Sulfurtransferase, no gene assigned.

Citrate cycle (TCA cycle)
- Isocitrate + NAD+ <=> 2-Oxoglutarate + CO2 + NADH in the cytosol. Isocitrate dehydrogenase (NAD) (EC 1.1.1.286, 1.1.1.41), no gene assigned.

ICIT transport
- H+ [extracellular space] + Isocitrate [extracellular space] => H+ [cytosol] + Isocitrate [cytosol]. Isocitrate transport inout via proton symport, encoded by k141_153_36.

Fatty acid elongation
- Acetyl-CoA + 20 H+ + 7 Malonyl CoA + 14 NADPH => 7 CO2 + 8 CoA + 6 H2O + Hexadecanoate (n-C16:0) + 14 NADP+ in the cytosol. B-ketoacyl synthetase (palmitate, n-C16:0) (EC 2.3.1.41, 2.3.1.85), encoded by k141_24_2 or (k141_68_41 and k141_68_45) or (k141_35_7 and k141_68_41 and k141_68_42 and k141_68_43) or (k141_4_10 and k141_68_39 and k141_68_41 and k141_68_42 and k141_68_43 and k141_68_45).

L-alpha-aminoadipic acid (L-AAA) biosynthesis
- 2-Oxoglutarate + L-Lysine <=> L 2 Aminoadipate 6 semialdehyde + L-Glutamate in the cytosol. R00457, no gene assigned.

Laminarine Metabolism
- H2O + Laminaribiose => 2 D-Glucose in the cytosol. Laminaribiase, encoded by k141_37_7.

Membrane Metabolism
- ATP + (R)-3-Hydroxybutanoate + 2 L-Lysine + 2 NADP+ + 3.5 O2 + Octanoyl-CoA (n-C8:0CoA) + Salicylate + L-Serine => ADP + Carboxymycobactin T (R=8 carbon, final carbon is carboxyl group) + CO2 + CoA + 5 H2O + 2 H+ + 2 NADPH + Phosphate in the cytosol. MCBTS3, encoded by k141_178_5.

Cofactor and Prosthetic Group Biosynthesis, Terpenoid backbone biosynthesis
- 2-C-methyl-D-erythritol 4-phosphate + CTP + H+ => 4-(cytidine 5'-diphospho)-2-C-methyl-D-erythritol + Diphosphate in the cytosol. 2-C-methyl-D-erythritol 4-phosphate cytidylyltransferase, encoded by k141_163_3.

Other
- H+ + Ammonia <=> Ammonium in the cytosol. Ammomnium proton dissociation, spontaneous (no gene).

Biomass and maintenance functions
- ATP + H2O => ADP + H+ + Phosphate in the cytosol. Nucleoside-triphosphatase (ATP) (EC 3.6.1.15, 3.6.1.3, 3.6.1.5, 3.6.1.8, 3.6.3.1, 3.6.3.10, 3.6.3.11, 3.6.3.12, 3.6.3.14, 3.6.3.15, 3.6.3.16, 3.6.3.17, 3.6.3.18, 3.6.3.19, 3.6.3.2, 3.6.3.20, 3.6.3.21, 3.6.3.22, 3.6.3.23, 3.6.3.24, 3.6.3.25, 3.6.3.26, 3.6.3.27, 3.6.3.28, 3.6.3.29, 3.6.3.3, 3.6.3.30, 3.6.3.31, 3.6.3.32, 3.6.3.33, 3.6.3.34, 3.6.3.35, 3.6.3.36, 3.6.3.37, 3.6.3.38, 3.6.3.39, 3.6.3.4, 3.6.3.40, 3.6.3.41, 3.6.3.42, 3.6.3.43, 3.6.3.44, 3.6.3.46, 3.6.3.47, 3.6.3.48, 3.6.3.49, 3.6.3.5, 3.6.3.50, 3.6.3.51, 3.6.3.52, 3.6.3.53, 3.6.3.54, 3.6.3.6, 3.6.3.7, 3.6.3.8, 3.6.3.9, 3.6.4.1, 3.6.4.10, 3.6.4.11, 3.6.4.12, 3.6.4.13, 3.6.4.2, 3.6.4.3, 3.6.4.4, 3.6.4.5, 3.6.4.6, 3.6.4.7, 3.6.4.8, 3.6.4.9), encoded by k141_124_8 or k141_168_47 or k141_78_14.
- ATP + H2O => ADP + H+ + Phosphate in the cytosol. ATP maintenance requirement (EC 3.6.1.15, 3.6.1.3, 3.6.1.5), no gene assigned.

ORN transport
- ATP [cytosol] + H2O [cytosol] + Ornithine [extracellular space] => ADP [cytosol] + H+ [cytosol] + Ornithine [cytosol] + Phosphate [cytosol]. Ornithine transport via ABC system (EC 3.6.3.21), encoded by k141_198_25.

TCA cycle
- ATP + Bicarbonate + Pyruvate => ADP + H+ + Oxaloacetate + Phosphate in the cytosol. Pyruvate carboxylase (EC 6.4.1.1), encoded by k141_180_45 or (k141_153_26 and k141_68_38).
- Dihydrolipoamide + NAD+ => H+ + Lipoamide + NADH in the cytosol. Pyruvate dehydrogenase (dihydrolipoamide dehydrogenase) reversible (EC 1.8.1.4), encoded by k141_147_3 or k141_168_50 or k141_173_47 or k141_180_53.

Gluconeogenesis
- H+ + Lipoamide + Pyruvate => S-Acetyldihydrolipoamide + CO2 in the cytosol. Pyruvate dehydrogenase (lipoamide) (EC 1.2.4.1), encoded by k141_180_54 or (k141_180_53 and k141_180_54).
- S-Acetyldihydrolipoamide + CoA <=> Acetyl-CoA + Dihydrolipoamide in the cytosol. Pyruvate dehydrogenase (dihydrolipoamide) reversible (EC 2.3.1.12, 2.3.1.168), encoded by k141_180_54.

Phenylalanine metabolism
- H2O + O2 + Phenethylamine => Hydrogen peroxide + Ammonium + Phenylacetaldehyde in the cytosol. Phenethylamine oxidase (EC 1.4.3.21, 1.4.3.22, 1.4.3.4, 1.4.3.6), no gene assigned.

Aromatic Compounds Degradation, Homogentisate pathway
- O2 + L-Phenylalanine + Tetrahydromonapterin => Dihydromonapterin + H2O + L-Tyrosine in the cytosol. L Phenylalanine tetrahydrobiopterinoxygen oxidoreductase  Tetrahydromonapterin, no gene assigned.

Pantothenate and CoA biosynthesis
- H+ + N-Pantothenoylcysteine <=> CO2 + Pantetheine in the cytosol. PNCDC_1, no gene assigned.

CoA Biosynthesis
- D-4'-Phosphopantothenate + ATP + L-Cysteine => N-((R)-4-Phosphopantothenoyl)-L-cysteine + AMP + H+ + Diphosphate in the cytosol. 4'-Phosphopantothenate:L-cysteine ligase (EC 6.3.2.5), encoded by k141_175_22.

Aromatic Compounds Degradation, Phenylacetyl CoA Catabolom
- H+ + Phenylpyruvate => CO2 + Phenylacetaldehyde in the cytosol. Phenylpyruvate decarboxylase (EC 4.1.1.-, 4.1.1.43), encoded by k141_176_19.

Translation
- Alpha-D-Ribose 5-phosphate + Uracil => H2O + Pseudouridine 5 phosphate in the cytosol. Pseudouridylate synthase, encoded by k141_116_40 or k141_173_14.

Raffinose Metabolism
- H2O + Raffinose => D-Fructose + Melibiose in the cytosol. Raffinose hydrolyzing enzyme (EC 3.2.1.26), encoded by k141_182_3.

Oxidoreduction of electron transfer metabolites
- H+ + NADPH + Succinyl-CoA <=> CoA + NADP+ + Succinic semialdehyde in the cytosol. Succinyl-coA reductase (NADPH) (EC 1.2.1.76), encoded by k141_43_18 or k141_55_11.

Aminosugar metabolism
- H2O + UDP-N-acetyl-D-glucosamine <=> N-Acetyl-D-mannosamine + H+ + UDP in the cytosol. UDP-N-acetyl-D-glucosamine 2-epimerase (Hydrolysis) (EC 3.2.1.183, 5.1.3.14, 5.1.3.7), encoded by k141_163_11 or k141_33_29 or k141_49_6.
- UDP-N-acetyl-D-glucosamine <=> UDP-N-acetyl-D-galactosamine in the cytosol. UDP-N-acetylglucosamine 4-epimerase (EC 5.1.3.2, 5.1.3.7), encoded by k141_150_4 or k141_163_11.

Amino sugar and nucleotide sugar metabolism
- H+ + NADH + UDP-N-acetyl-3-O-(1-carboxyvinyl)-D-glucosamine => NAD+ + UDP-N-acetylmuramate in the cytosol. UAGHD, encoded by k141_175_13.

Channel-type facilitator
- Zinc [extracellular space] => Zinc [cytosol]. Cation Diffusion Facilitator (Cdf) Tcdb:2.A.4.2.3, encoded by k141_116_67 or k141_173_22 or k141_178_41 or k141_43_19.